Path2Models BMID000000140237: Pentose phosphate pathway
Organism: Campylobacter jejuni subsp. jejuni serotype HS:41 (strain ICDCCJ07001)
15 reactions and 11 genes.
The model assigns no subsystems; reactions are grouped by the KEGG pathway of their KEGG reaction, so a group may be only a fragment of its pathway. Arrows are two-way because the pipeline did not curate directions.

1. D-fructose-1,6-bisphosphate D-glyceraldehyde-3-phosphate-lyase (glycerone-phosphate-forming) (MNXR2184_i), EC 4.1.2.13
   D-fructofuranose 1,6-bisphosphate(4-) <-> D-glyceraldehyde 3-phosphate + glycerone phosphate  (intracellular)
   Genes: ICDCCJ_544

2. Sedoheptulose-7-phosphate:D-glyceraldehyde-3-phosphate glycolaldehyde transferase (MNXR56324_i), EC 2.2.1.1
   sedoheptulose 7-phosphate(2-) + D-glyceraldehyde 3-phosphate <-> D-xylulose 5-phosphate(2-) + D-ribose 5-phosphate  (intracellular)
   Genes: ICDCCJ_1556

3. ATP:D-ribose-5-phosphate diphosphotransferase (MNXR55861_i), EC 2.7.6.1
   H(+) + AMP + 5-phosphoribosyl diphosphate <-> ATP + D-ribose 5-phosphate  (intracellular)
   Genes: ICDCCJ_870

4. D-ribose-5-phosphate aldose-ketose-isomerase (MNXR55894_i), EC 5.3.1.20, 5.3.1.6
   D-ribulose 5-phosphate(2-) <-> D-ribose 5-phosphate  (intracellular)
   Genes: ICDCCJ_877

5. D-Ribose 1,5-phosphomutase (MNXR55844_i), EC 5.4.2.2, 5.4.2.7
   alpha-D-ribose 1-phosphate(2-) <-> D-ribose 5-phosphate  (intracellular)
   Genes: ICDCCJ_1338

6. D-Ribulose-5-phosphate 3-epimerase (MNXR4653_i), EC 5.1.3.1
   D-xylulose 5-phosphate(2-) <-> D-ribulose 5-phosphate(2-)  (intracellular)
   Genes: ICDCCJ_412

7. D-Fructose 6-phosphate:D-glyceraldehyde-3-phosphate glycolaldehyde transferase (MNXR35646_i), EC 2.2.1.1
   D-xylulose 5-phosphate(2-) + D-erythrose 4-phosphate(2-) <-> D-glyceraldehyde 3-phosphate + beta-D-fructofuranose 6-phosphate(2-)  (intracellular)
   Genes: ICDCCJ_1556

8. sedoheptulose-7-phosphate:D-glyceraldehyde-3-phosphate glyceronetransferase (MNXR35645_i), EC 2.2.1.2
   D-erythrose 4-phosphate(2-) + beta-D-fructofuranose 6-phosphate(2-) <-> sedoheptulose 7-phosphate(2-) + D-glyceraldehyde 3-phosphate  (intracellular)
   Genes: ICDCCJ_258

9. D-Fructose-1,6-bisphosphate 1-phosphohydrolase (MNXR39683_i), EC 3.1.3.11
   H2O + D-fructofuranose 1,6-bisphosphate(4-) <-> beta-D-fructofuranose 6-phosphate(2-) + phosphate  (intracellular)
   Genes: ICDCCJ_808

10. alpha-D-Glucose 6-phosphate ketol-isomerase (MNXR35757_i), EC 5.3.1.9
   beta-D-fructofuranose 6-phosphate(2-) <-> alpha-D-glucose 6-phosphate(2-)  (intracellular)
   Genes: ICDCCJ_1454

11. alpha-D-Glucose 6-phosphate ketol-isomerase (MNXR6501_i), EC 5.1.3.15, 5.3.1.9
   alpha-D-glucose 6-phosphate(2-) <-> beta-D-glucose 6-phosphate(2-)  (intracellular)
   Genes: ICDCCJ_1454

12. ATP:D-fructose-6-phosphate 1-phosphotransferase (MNXR39694_i), EC 2.7.1.11
   H(+) + D-fructofuranose 1,6-bisphosphate(4-) + ADP <-> ATP + beta-D-fructofuranose 6-phosphate(2-)  (intracellular)
   Genes: ICDCCJ_808

13. ADP:D-fructose-6-phosphate 1-phosphotransferase (MNXR39702_i), EC 2.7.1.146
   H(+) + AMP + D-fructofuranose 1,6-bisphosphate(4-) <-> ADP + beta-D-fructofuranose 6-phosphate(2-)  (intracellular)
   Genes: ICDCCJ_808

14. D-Gluconate:(acceptor) 2-oxidoreductase (MNXR59281_i), EC 1.1.99.3
   H(+) + D-gluconate + FAD <-> H(+) + FADH2 + 2-dehydro-D-gluconate  (intracellular)
   Genes: ICDCCJ_378 or ICDCCJ_379

15. D-gluconate:NADP+ 2-oxidoreductase (MNXR6884_i), EC 1.1.1.215
   H(+) + 2-dehydro-D-gluconate + NADPH <-> D-gluconate + NADP(+)  (intracellular)
   Genes: ICDCCJ_378 or ICDCCJ_379

Genes: ICDCCJ_544, ICDCCJ_808, ICDCCJ_1454, ICDCCJ_870, ICDCCJ_1556, ICDCCJ_877, ICDCCJ_412, ICDCCJ_378, ICDCCJ_379, ICDCCJ_258, ICDCCJ_1338